154046.226 (emmamglass/ProbioticsAndWomensHealth): Tyrosine metabolism
Organism: Hungatella hathewayi
3 reactions and 9 genes.
The model file names no subsystems; reactions are grouped by the subsystem or pathway that their identifiers have in BiGG, VMH, KEGG or MetaCyc, so a group may be only a fragment of its pathway.
Identifiers like mmp:MMP0802 are KEGG genes, often of other species, which seem to stand in for this genome's matching genes.

reaction | equation | compartment | EC | gene rule | PMID
3,4-Dihydroxyphenylglycolaldehyde Reductase | 3,4-Dihydroxymandelaldehyde + NADH + H+ ⇌ 3,4-Dihydroxyphenylethyleneglycol + NAD | cytosol | 1.1.1.1 | mmp:MMP0802 or vsc:VSVS12_03338 or ipo:Ilyop_0062 or bfr:BF1290 or rle:pRL100135 or csh:Closa_4287 or dsa:Desal_0467 | -
3-(4-Hydroxyphenyl)pyruvate keto-enol-isomerase | p-hydroxyphenylpyruvate → 4-Hydroxy-enol-phenylpyruvate | cytosol | 5.3.2.1 | txy:Thexy_1717 | -
3-Fumarylpyruvate Fumarylhydrolase | 3-Fumarylpyruvate + H2O → Pyruvate + H+ + Fumarate | cytosol | 3.7.1.-, 3.7.1.20, 3.7.1.5 | grc:GI584_22130 | -